C_comes_ATCC27758 (cumbof/muODE): guanosine ribonucleotides de novo biosynthesis
Organism: an organism or community that the file does not name
19 reactions and 4 genes.

reaction | equation | compartment | EC | gene rule | PMID
ATP:2'-deoxy-5-hydroxymethylcytidine-5'-diphosphate phosphotransferase | ATP + 2'-Deoxy-5-hydroxymethylcytidine-5'-diphosphate <=> ADP + 2'-Deoxy-5-hydroxymethylcytidine-5'-triphosphate | cytosol | 2.7.4.6 | NZ_DS499533_1_25 | -
ATP:UDP phosphotransferase | ATP + UDP <=> ADP + UTP | cytosol | 2.7.4.6 | NZ_DS499533_1_25 | -
ATP:GDP phosphotransferase | ATP + GDP <=> ADP + GTP | cytosol | 2.7.4.6 | NZ_DS499533_1_25 | -
ATP:nucleoside-diphosphate phosphotransferase | ATP + NDP <=> ADP + NTP | cytosol | 2.7.4.6 | NZ_DS499533_1_25 | -
ATP:CDP phosphotransferase | ATP + CDP <=> ADP + CTP | cytosol | 2.7.4.6 | NZ_DS499533_1_25 | -
ATP:IDP phosphotransferase | ATP + IDP <=> ADP + ITP | cytosol | 2.7.4.6 | NZ_DS499533_1_25 | -
IMP:NAD+ oxidoreductase | H2O + NAD + IMP <=> H+ + NADH + XMP | cytosol | 1.1.1.205 | NZ_DS499543_1_52 | -
Xanthosine-5'-phosphate:ammonia ligase (AMP-forming) | ATP + NH3 + XMP => 3 H+ + AMP + PPi + GMP | cytosol | 6.3.5.2 | NZ_DS499551_1_70 | -
ATP:GMP phosphotransferase | H+ + ATP + GMP <=> ADP + GDP | cytosol | 2.7.4.8 | NZ_DS499547_1_89 | -
Xanthosine-5'-phosphate:L-glutamine amido-ligase (AMP-forming) | H2O + ATP + L-Glutamine + XMP => 3 H+ + L-Glutamate + AMP + PPi + GMP | cytosol | 6.3.5.2 | NZ_DS499551_1_70 | -
ATP:dADP phosphotransferase | ATP + dADP <=> ADP + dATP | cytosol | 2.7.4.6 | NZ_DS499533_1_25 | -
ATP:(d)GMP phosphotransferase | H+ + ATP + dGMP <=> ADP + dGDP | cytosol | 2.7.4.8 | NZ_DS499547_1_89 | -
ATP:dGDP phosphotransferase | ATP + dGDP <=> ADP + dGTP | cytosol | 2.7.4.6 | NZ_DS499533_1_25 | -
ATP:dTDP phosphotransferase | ATP + dTDP <=> ADP + TTP | cytosol | 2.7.4.6 | NZ_DS499533_1_25 | -
ATP:dCDP phosphotransferase | ATP + dCDP <=> ADP + dCTP | cytosol | 2.7.4.6 | NZ_DS499533_1_25 | -
ATP:dUDP phosphotransferase | ATP + dUDP <=> ADP + dUTP | cytosol | 2.7.4.6 | NZ_DS499533_1_25 | -
ATP:dIDP phosphotransferase | ATP + dIDP <=> ADP + dITP | cytosol | 2.7.4.6 | NZ_DS499533_1_25 | -
6-thioinosine 5'-monophosphate:NAD+ oxidoreductase | H2O + NAD + 6-Thioinosine 5'-monophosphate <=> H+ + NADH + 6-Thioxanthine 5'-monophosphate | cytosol | 1.1.1.205 | NZ_DS499543_1_52 | -
6-thioxanthine 5'-monophosphate:L-glutamine amido-ligase (AMP-forming) | H2O + ATP + L-Glutamine + 6-Thioxanthine 5'-monophosphate => 3 H+ + L-Glutamate + AMP + PPi + 6-Thioguanosine monophosphate | cytosol | 6.3.5.2 | NZ_DS499551_1_70 | -